A KEGG organism pathway
Organism: Aggregatibacter actinomycetemcomitans NUM4039 (Prokaryotes > Bacteria > other Gammaproteobacteria > Aggregatibacter)
The steps and any description are KEGG's general ones. This genome's genes are matched to them by orthology.

[Reactions]
  Phosphoribosyl-AMP => 5-(5-Phospho-D-ribosylaminoformimino)-1-(5-phosphoribosyl)-imidazole-4-carboxamide. Phosphoribosyl-AMP + H2O <=> 5-(5-Phospho-D-ribosylaminoformimino)-1-(5-phosphoribosyl)-imidazole-4-carboxamide (R04037, EC 3.5.4.19). Catalysed by phosphoribosyl-AMP cyclohydrolase: AANUM_0287.
  3-(Imidazol-4-yl)-2-oxopropyl phosphate <=> L-Histidinol phosphate. L-Histidinol phosphate + 2-Oxoglutarate <=> 3-(Imidazol-4-yl)-2-oxopropyl phosphate + L-Glutamate (R03243, EC 2.6.1.9). Catalysed by histidinol-phosphate aminotransferase: AANUM_1376, AANUM_1394.

The pathway described above: Histidine metabolism - Aggregatibacter actinomycetemcomitans NUM4039
KEGG pathway aacn00340
Class: Metabolism > Amino acid metabolism
